AGORA2 Streptococcus mutans TCI 86: Vitamin B2 metabolism
Organism: Streptococcus mutans TCI 86
6 reactions and 13 genes.

1. Ferroxidase (FERO), EC 1.16.3.1
   4 Fe2+ + 4 H+ + O2 => 4 Fe3+ + 2 H2O  (cytosol)
   Genes: K5I_RS0102365

2. GTP diphosphokinase (GTPDPK), EC 2.7.6.5
   ATP + GTP => AMP + Guanosine 3-diphosphate 5-triphosphate + H+  (cytosol)
   Genes: K5I_RS0108825 or (WP_002263263.1 or K5I_RS0104035 or yjbM [WP_002262292.1] or K5I_RS0104625 or WP_002262356.1)

3. 5-Nucleotidase (dTMP) (NTD5_a), EC 3.1.3.35, 3.1.3.5, 3.1.3.89
   H2O + NMN => phosphate + N-Ribosylnicotinamide  (cytosol)
   Genes: K5I_RS0105375

4. Riboflavin Kinase (RBFK), EC 2.7.1.26
   ATP + Riboflavin => ADP + FMN + H+  (cytosol)
   Genes: K5I_RS0105080 and K5I_RS0105080

5. FMN Adenylyltransferase (FMNAT), EC 2.7.7.2
   ATP + FMN + H+ => FAD + Diphosphate  (cytosol)
   Genes: K5I_RS0105080 and K5I_RS0105080

6. FMN reductase (FMNRx), EC 1.5.1.29
   FMN + H+ + NADH => Reduced FMN + NAD+  (cytosol)
   Genes: I6L88_RS09460 [WP_002263481.1] or I6L88_RS03975 [WP_002262251.1] or I6L88_RS03970 [WP_002264275.1] or WP_019323275.1

Genes: K5I_RS0102365, K5I_RS0105080, I6L88_RS09460, I6L88_RS03975, I6L88_RS03970, WP_019323275.1, K5I_RS0108825, WP_002263263.1, K5I_RS0104035, yjbM, K5I_RS0104625, WP_002262356.1, K5I_RS0105375